Alanine, aspartate and glutamate metabolism in Saccharomyces cerevisiae S288C
Subsystem of Model Exported from COBRA Toolbox (hongzhonglu/yeast_GEM_multi_omics_analysis), a genome-scale metabolic model of Saccharomyces cerevisiae S288C. It holds 14 reactions and 16 genes.

reaction | equation | compartment | EC | gene rule | PMID
alanine glyoxylate aminotransferase | glyoxylate + L-alanine => L-glycine + pyruvate | cytoplasm | - | AGX1 | -
L-Alanine:2-oxoglutarate aminotransferase | 2-oxoglutarate + L-alanine <=> L-glutamate + pyruvate | cytoplasm | - | ALT2 | -
aspartate transaminase | 2-oxoglutarate + L-aspartate <=> L-glutamate + oxaloacetate | cytoplasm | - | AAT2 | -
glutamine synthetase | ammonium + ATP + L-glutamate => ADP + H+ + L-glutamine + phosphate | cytoplasm | - | GLN1 | -
asparagine synthase (glutamine-hydrolysing) | ATP + H2O + L-aspartate + L-glutamine => AMP + diphosphate + H+ + L-asparagine + L-glutamate | cytoplasm | - | ASN2 or ASN1 | -
L-asparaginase | H2O + L-asparagine => ammonium + L-aspartate | cytoplasm | - | ASP1 | -
glutamate synthase (NADH2) | 2-oxoglutarate + H+ + L-glutamine + NADH => 2 L-glutamate + NAD | cytoplasm | - | GLT1 | -
glutamine-fructose-6-phosphate transaminase | D-fructose 6-phosphate + L-glutamine => alpha-D-glucosamine 6-phosphate + L-glutamate | cytoplasm | - | YMR084W or GFA1 | -
threo-3-hydroxy-L-aspartate ammonia-lyase | Threo-3-hydroxy-L-aspartate <=> ammonium + oxaloacetate | cytoplasm | - | SRY1 | -
aspartate transaminase | 2-oxoglutarate + L-aspartate <=> L-glutamate + oxaloacetate | cytoplasm | - | AAT2 | -
Monoamide of a dicarboxylic acid amidohydrolase | H2O + 2-Oxoglutaramate <=> 2-oxoglutarate + ammonium | cytoplasm | - | NIT3 | -
4-aminobutyrate transaminase | 2-oxoglutarate + gamma-aminobutyrate => L-glutamate + succinic semialdehyde | cytoplasm | - | UGA1 | -
succinate-semialdehyde dehydrogenase (NADP) | H2O + NADP(+) + succinic semialdehyde => 2 H+ + NADPH + succinate | cytoplasm | - | UGA2 | -
glutamate dehydrogenase (NADP) | 2-oxoglutarate + ammonium + H+ + NADPH => H2O + L-glutamate + NADP(+) | cytoplasm | - | GDH3 or GDH1 | -